One subsystem of SRR9219827.asm1 (Gibbons-Lab/2021_microbiome_course_data), a genome-scale metabolic model of an organism or community that the file does not name: 4 reactions and 3 genes.
The model file names no subsystems; reactions are grouped by the subsystem or pathway that their identifiers have in BiGG, VMH, KEGG or MetaCyc, so a group may be only a fragment of its pathway.

1. Dehydroglycine Hydratase
   Dehydroglycine + H2O + H+ -> Glyoxylate + Ammonium  (cytosol)
   Genes: none (spontaneous)

2. Glyoxalate carboligase, EC 4.1.1.47
   2 Glyoxylate + H+ -> 2-Hydroxy-3-oxopropanoate + CO2  (cytosol)
   Genes: k141_32_69
   Rhea 10136, 10137; KEGG R00013; MetaNetX MNXR100303

3. Glycolate dehydrogenase (NADP), EC 1.1.1.79
   Glyoxylate + H+ + NADPH -> Glycolate + NADP+  (cytosol)
   Genes: k141_33_249
   Rhea 10992, 10993; KEGG R00465; MetaNetX MNXR100332

4. Glycerate kinase, EC 2.7.1.31
   ATP + (R)-Glycerate -> 3-Phospho-D-glycerate + ADP + H+  (cytosol)
   Genes: k141_13_16
   Rhea 23516, 23517; KEGG R01514; MetaNetX MNXR100328

Genes: k141_32_69, k141_13_16, k141_33_249

Subsystem: Glyoxylate Metabolism